Path2Models BMID000000140739: Butanoate metabolism
Organism: Koribacter versatilis (strain Ellin345)
23 reactions and 45 genes.
The model assigns no subsystems; reactions are grouped by the KEGG pathway of their KEGG reaction, so a group may be only a fragment of its pathway. Arrows are two-way because the pipeline did not curate directions.

1. Butanoyl-CoA:oxygen 2-oxidoreductase (MNXR54960_i), EC 1.3.3.6, 1.3.8.1, 1.3.8.7, 1.3.99.-, 1.3.99.2, 1.3.99.3
   H(+) + crotonoyl-CoA(4-) + FADH2 <=> H(+) + butanoyl-CoA + FAD  (intracellular)
   Genes: Acid345_1131 or Acid345_2471
   KEGG R01175

2. Butanoyl-CoA:(acceptor) 2,3-oxidoreductase (MNXR410_i), EC 1.3.1.44, 1.3.8.1, 1.3.99.2
   H(+) + NADH(2-) + crotonoyl-CoA(4-) <=> butanoyl-CoA + NAD(+)  (intracellular)
   Genes: Acid345_1131 or Acid345_2471
   KEGG R01171

3. butanal:NAD+ oxidoreductase (CoA-acylating) (MNXR5687_i), EC 1.2.1.10, 1.2.1.57
   H(+) + NADH(2-) + butanoyl-CoA <=> butanal + CoA + NAD(+)  (intracellular)
   Genes: Acid345_0379
   KEGG R01172

4. R03545 (MNXR5472_i), EC 1.1.1.-
   H(+) + butanal + NADPH <=> butan-1-ol + NADP(+)  (intracellular)
   KEGG R03545

5. R03544 (MNXR15352_i), EC 1.1.1.-
   H(+) + NADH(2-) + butanal <=> butan-1-ol + NAD(+)  (intracellular)
   KEGG R03544

6. (S)-3-Hydroxybutanoyl-CoA:NAD+ oxidoreductase (MNXR2899_i), EC 1.1.1.157, 1.1.1.211, 1.1.1.35
   H(+) + NADH(2-) + acetoacetyl-CoA(4-) <=> (S)-3-hydroxybutanoyl-CoA(4-) + NAD(+)  (intracellular)
   Genes: Acid345_2469 or Acid345_1212 or Acid345_2761 or Acid345_4328
   KEGG R01975

7. (S)-3-Hydroxybutanoyl-CoA:NADP+ oxidoreductase (MNXR5688_i), EC 1.1.1.157, 1.1.1.35
   H(+) + acetoacetyl-CoA(4-) + NADPH <=> (S)-3-hydroxybutanoyl-CoA(4-) + NADP(+)  (intracellular)
   Genes: Acid345_1212 or Acid345_2761 or Acid345_4328 or Acid345_2469
   KEGG R01976

8. (S)-3-Hydroxybutanoyl-CoA hydro-lyase (MNXR1863_i), EC 4.2.1.-, 4.2.1.116, 4.2.1.17, 4.2.1.55
   H2O + crotonoyl-CoA(4-) <=> (S)-3-hydroxybutanoyl-CoA(4-)  (intracellular)
   Genes: Acid345_1213 or MetaCyc_GHL8_1273_MONOMER or MetaCyc_GHL8_1438_MONOMER or MetaCyc_GHL8_1442_MONOMER or MetaCyc_GHL8_3977_MONOMER or MetaCyc_GHL8_4061_MONOMER
   KEGG R03026

9. Succinate-semialdehyde:NADP+ oxidoreductase (MNXR4910_i), EC 1.2.1.16, 1.2.1.79
   2 H(+) + succinate(2-) + NADPH <=> 4-oxobutanoate + H2O + NADP(+)  (intracellular)
   Genes: Acid345_0377 or Acid345_1443 or MetaCyc_GHL8_1547_MONOMER or MetaCyc_GHL8_380_MONOMER or MetaCyc_GHL8_1455_MONOMER
   KEGG R00714

10. butanoyl-CoA:NADP+ 2,3-oxidoreductase (MNXR9231_i), EC 1.3.1.86
   H(+) + crotonoyl-CoA(4-) + NADPH <=> butanoyl-CoA + NADP(+)  (intracellular)
   Genes: MetaCyc_GHL8_1142_MONOMER or MetaCyc_GHL8_2493_MONOMER
   KEGG R09738

11. butanal:NADP+ oxidoreductase (CoA-acylating) (MNXR6304_i), EC 1.2.1.10, 1.2.1.57
   H(+) + butanoyl-CoA + NADPH <=> butanal + CoA + NADP(+)  (intracellular)
   KEGG R01173

12. Butanoyl-CoA:acetate CoA-transferase (MNXR980_i), EC 2.8.3.8
   acetyl-CoA(4-) + butyrate <=> butanoyl-CoA + acetate  (intracellular)
   Genes: MetaCyc_GHL8_1176_MONOMER
   KEGG R01179

13. Succinate-semialdehyde:NAD+ oxidoreductase (MNXR4909_i), EC 1.2.1.16, 1.2.1.24
   2 H(+) + NADH(2-) + succinate(2-) <=> 4-oxobutanoate + H2O + NAD(+)  (intracellular)
   Genes: Acid345_0377 or Acid345_1443 or MetaCyc_GHL8_1547_MONOMER
   KEGG R00713

14. 4-aminobutanoate:2-oxoglutarate aminotransferase (MNXR30569_i), EC 2.6.1.19
   4-oxobutanoate + L-glutamate <=> 4-aminobutanoate + 2-oxoglutarate  (intracellular)
   Genes: Acid345_1534 or MetaCyc_GHL8_1546_MONOMER or MetaCyc_GHL8_4022_MONOMER
   KEGG R01648

15. 4-aminobutyrate transaminase (pyruvate dependent) (MNXR22781_i), EC 2.6.1.-, 2.6.1.96
   4-oxobutanoate + L-alanine zwitterion <=> 4-aminobutanoate + pyruvate  (intracellular)
   Genes: Acid345_1534
   KEGG R10178

16. pyruvate:pyruvate acetaldehydetransferase (decarboxylating) (MNXR392_i), EC 2.2.1.6, 4.1.3.18
   H(+) + 2 pyruvate <=> CO(2) + 2-acetyllactate  (intracellular)
   Genes: Acid345_2843 or Acid345_3107 or Acid345_3108 or MetaCyc_GHL8_3132_MONOMER or MetaCyc_GHL8_3131_MONOMER
   KEGG R00006, R00226

17. pyruvate:ferredoxin 2-oxidoreductase (CoA-acetylating) (MNXR56605_i), EC 1.2.7.-, 1.2.7.1
   H(+) + CO(2) + reduced ferredoxin + acetyl-CoA(4-) <=> CoA + oxidized ferredoxin + pyruvate  (intracellular)
   Genes: Acid345_2790 or Acid345_2791 or Acid345_2792 or Acid345_4304 or Acid345_0730
   KEGG R01196

18. Acetyl-CoA:formate C-acetyltransferase (MNXR4175_i), EC 1.97.1.4, 2.3.1.54
   CoA + pyruvate <=> acetyl-CoA(4-) + formate  (intracellular)
   Genes: Acid345_2790 or Acid345_2791 or Acid345_2792 or Acid345_4304
   KEGG R00212

19. Acetyl-CoA:acetyl-CoA C-acetyltransferase (MNXR341_i), EC 2.3.1.16, 2.3.1.9
   CoA + acetoacetyl-CoA(4-) <=> 2 acetyl-CoA(4-)  (intracellular)
   Genes: Acid345_3239
   KEGG R00238

20. (S)-3-hydroxy-3-methylglutaryl-CoA acetoacetate-lyase (acetyl-CoA-forming) (MNXR2984_i), EC 4.1.3.4
   acetoacetate + acetyl-CoA(4-) <=> (3S)-3-hydroxy-3-methylglutaryl-CoA(5-)  (intracellular)
   Genes: Acid345_1427 or MetaCyc_GHL8_1439_MONOMER
   KEGG R01360

21. succinyl-CoA:acetoacetate CoA-transferase (MNXR3946_i), EC 2.8.3.5
   acetoacetate + succinyl-CoA(5-) <=> acetoacetyl-CoA(4-) + succinate(2-)  (intracellular)
   Genes: Acid345_1163 or Acid345_1164
   KEGG R00410

22. Succinate:ubiquinone oxidoreductase (MNXR35686_i), EC 1.3.5.1
   succinate(2-) + Ubiquinone <=> Ubiquinol + fumarate(2-)  (intracellular)
   Genes: Acid345_1384 or Acid345_1385 or Acid345_2570 or Acid345_2571 or Acid345_2572
   KEGG R02164

23. (3R)-3-Hydroxybutanoyl-CoA hydro-lyase (MNXR154_i), EC 1.1.1.36, 4.2.1.55
   H2O + crotonoyl-CoA(4-) <=> (R)-3-hydroxybutanoyl-CoA(4-)  (intracellular)
   Genes: Acid345_1213 or MetaCyc_GHL8_1224_MONOMER
   KEGG R03027

Genes: Acid345_1131, Acid345_2471, Acid345_2469, Acid345_1212, Acid345_2761, Acid345_4328, Acid345_3239, Acid345_1427, MetaCyc_GHL8_1439_MONOMER, Acid345_1163, Acid345_1164, Acid345_0377, Acid345_1443, MetaCyc_GHL8_1547_MONOMER, MetaCyc_GHL8_380_MONOMER, MetaCyc_GHL8_1455_MONOMER, Acid345_1534, MetaCyc_GHL8_1546_MONOMER, MetaCyc_GHL8_4022_MONOMER, Acid345_2843, Acid345_3107, Acid345_3108, MetaCyc_GHL8_3132_MONOMER, MetaCyc_GHL8_3131_MONOMER, Acid345_1213, MetaCyc_GHL8_1224_MONOMER, Acid345_0379, Acid345_2790, Acid345_2791, Acid345_2792, Acid345_4304, Acid345_0730, Acid345_1384, Acid345_1385, Acid345_2570, Acid345_2571, Acid345_2572, MetaCyc_GHL8_1273_MONOMER, MetaCyc_GHL8_1438_MONOMER, MetaCyc_GHL8_1442_MONOMER, MetaCyc_GHL8_3977_MONOMER, MetaCyc_GHL8_4061_MONOMER, MetaCyc_GHL8_1142_MONOMER, MetaCyc_GHL8_2493_MONOMER, MetaCyc_GHL8_1176_MONOMER